Psychrobacter_sp_A19_bc63_testmultiplegenomes (TheMEMOLab/SalmonMicrobialGenomeAtlas_SMGA): One carbon pool by folate
Organism: an organism or community that the file does not name
8 reactions and 7 genes.
The model file names no subsystems; reactions are grouped by the subsystem or pathway that their identifiers have in BiGG, VMH, KEGG or MetaCyc, so a group may be only a fragment of its pathway.

reaction | equation | compartment | EC | gene rule | PMID
R_rxn00686: 5 6 7 8 tetrahydrofolate NADP plus oxidoreductase | NADP+ + 5,6,7,8-Tetrahydrofolate <-> H+ + NADPH + 7,8-Dihydrofolate | cytosol | 1.5.1.3 | Psychrobacter_sp._A19_bc63__testmultiplegenomes.RAST.CDS.1409 or Psychrobacter_sp._A19_bc63__testmultiplegenomes.RAST.CDS.3202 | -
R_rxn01602: dihydrofolate NADP plus oxidoreductase | NADP+ + 7,8-Dihydrofolate <-> H+ + NADPH + Folate | cytosol | 1.5.1.3 | Psychrobacter_sp._A19_bc63__testmultiplegenomes.RAST.CDS.1409 or Psychrobacter_sp._A19_bc63__testmultiplegenomes.RAST.CDS.3202 | -
R_rxn00910: 5 methyltetrahydrofolate NADP plus oxidoreductase | NADP+ + 5-Methyltetrahydrofolate <-> H+ + NADPH + 5,10-Methylenetetrahydrofolate | cytosol | 1.5.1.20 | Psychrobacter_sp._A19_bc63__testmultiplegenomes.RAST.CDS.1550 | -
R_rxn00907: 5 10 methylenetetrahydrofolate NADP plus oxidoreductase | NADP+ + 5,10-Methylenetetrahydrofolate <-> NADPH + 5,10-Methenyltetrahydrofolate | cytosol | 1.5.1.5 | Psychrobacter_sp._A19_bc63__testmultiplegenomes.RAST.CDS.2471 | -
R_rxn01211: 5 10 Methenyltetrahydrofolate 5 hydrolase decyclizing | H2O + 5,10-Methenyltetrahydrofolate <-> H+ + 10-Formyltetrahydrofolate | cytosol | 3.5.4.9 | Psychrobacter_sp._A19_bc63__testmultiplegenomes.RAST.CDS.2471 | -
R_rxn01652: S Aminomethyldihydrolipoylprotein 6S tetrahydrofolate aminomethyltransferase ammonia forming | H2O + 5,10-Methenyltetrahydrofolate <-> H+ + 5-Formyltetrahydrofolate | cytosol | 2.1.2.10 | Psychrobacter_sp._A19_bc63__testmultiplegenomes.RAST.CDS.313 | -
R_rxn01653: 5 Formyltetrahydrofolate cyclo ligase ADP forming | ATP + 5-Formyltetrahydrofolate -> ADP + Phosphate + 5,10-Methenyltetrahydrofolate | cytosol | 6.3.3.2 | Psychrobacter_sp._A19_bc63__testmultiplegenomes.RAST.CDS.2560 | -
R_rxn03005: R04326 | 2 H+ + 5,6,7,8-Tetrahydrofolate + N2-Formyl-N1-(5-phospho-D-ribosyl)glycinamide <-> H2O + 5,10-Methenyltetrahydrofolate + N1-(5-Phospho-D-ribosyl)glycinamide | cytosol | 2.1.2.2 | Psychrobacter_sp._A19_bc63__testmultiplegenomes.RAST.CDS.2513 | -